AGORA2 Acinetobacter baumannii AB 1766 8: Reactions with no subsystem
Organism: Acinetobacter baumannii AB 1766 8
19 reactions and 7 genes.

1. ATP synthase (four protons for one ATP), periplasmatic
   ADP [cytosol] + 4 proton [periplasm] + hydrogenphosphate [cytosol] -> ATP [cytosol] + Water [cytosol] + 3 proton [cytosol]

2. cytochrome oxidase bd (ubiquinol-8: 2 protons), periplasmatic
   2 proton [cytosol] + 0.5 O2 [cytosol] + Ubiquinol-8 [cytosol] -> Water [cytosol] + 2 proton [periplasm] + Ubiquinone-8 [cytosol]

3. FMNH2-dependent monooxygenase, EC 1.14.14.5
   Reduced FMN + Isethionic acid + O2 -> FMN + glycolaldehyde + Water + proton + Sulfite  (cytosol)
   Genes: B747_RS0116505

4. FMNH2-dependent monooxygenase (methanesulfonate), EC 1.14.14.34, 1.14.14.5, 1.14.14.
   Reduced FMN + methanesulfonate + O2 -> formaldehyde + FMN + Water + proton + Sulfite  (cytosol)
   Genes: B747_RS0116505

5. FMNH2-dependent monooxygenase (ethanesulfonate)
   ethanesulfonate + Reduced FMN + O2 -> Acetaldehyde + FMN + Water + proton + Sulfite  (cytosol)
   Genes: B747_RS0116505

6. FMNH2-dependent monooxygenase (butanesulfonate), EC 1.14.14.5
   butanesulfonate + Reduced FMN + O2 -> Butanal + FMN + Water + proton + Sulfite  (cytosol)
   Genes: B747_RS0116505

7. FMN-dependent monooxygenase (hexanesulfonate)
   Reduced FMN + hexanesulfonate + O2 -> FMN + Water + proton + hexanal + Sulfite  (cytosol)
   Genes: B747_RS0116505

8. FMNH2-dependent monooxygenase (sulfoacetate)
   Reduced FMN + O2 + sulfoacetate -> FMN + glyoxylate + Water + proton + Sulfite  (cytosol)
   Genes: B747_RS0116505

9. ferredoxin oxidoreductase, EC 1.18.1.2
   Reduced ferredoxin + Nicotinamide adenine dinucleotide phosphate <-> Oxidized ferredoxin + proton + Nicotinamide adenine dinucleotide phosphate - reduced  (cytosol)
   Genes: B747_RS0113475 or B747_RS0109755

10. hydrogenase (ubiquinone-8: 2 protons), periplasmatic
   Hydrogen [cytosol] + 2 proton [cytosol] + Ubiquinone-8 [cytosol] -> 2 proton [periplasm] + Ubiquinol-8 [cytosol]

11. NADH dehydrogenase (ubiquinone-8 ), EC 1.6.5.3
   proton + Nicotinamide adenine dinucleotide - reduced + Ubiquinone-8 -> Nicotinamide adenine dinucleotide + Ubiquinol-8  (cytosol)
   Genes: B747_RS0118990 or B747_RS0102455

12. NADH dehydrogenase (ubiquinone-8 & 3.5 protons), periplasmatic
   4.5 proton [cytosol] + Nicotinamide adenine dinucleotide - reduced [cytosol] + Ubiquinone-8 [cytosol] -> 3.5 proton [periplasm] + Nicotinamide adenine dinucleotide [cytosol] + Ubiquinol-8 [cytosol]

13. NADH dehydrogenase (demethylmenaquinone-8 & 0 protons), EC 1.6.5.3
   2-Demethylmenaquinone 8 + proton + Nicotinamide adenine dinucleotide - reduced -> 2-Demethylmenaquinol 8 + Nicotinamide adenine dinucleotide  (cytosol)
   Genes: B747_RS0102455 or B747_RS0118990

14. nitrite Reductase (NADH), EC 1.7.1.15
   5 proton + 3 Nicotinamide adenine dinucleotide - reduced + Nitrite -> 2 Water + 3 Nicotinamide adenine dinucleotide + Ammonium  (cytosol)
   Genes: 1221251.3.1042_49.peg or 1221251.3.1043_49.peg

15. Nitrite reductase (NADP), EC 1.7.1.4
   5 proton + 3 Nicotinamide adenine dinucleotide phosphate - reduced + Nitrite -> 2 Water + 3 Nicotinamide adenine dinucleotide phosphate + Ammonium  (cytosol)
   Genes: 1221251.3.1042_49.peg or 1221251.3.1043_49.peg

16. Cytochrome oxidase, proton pump (Menaquinol), periplasmatic
   4 proton [cytosol] + Menaquinol 8 [cytosol] + 0.5 O2 [cytosol] -> Water [cytosol] + 4 proton [periplasm] + Menaquinone 8 [cytosol]

17. NADH dehydrogenase (menaquinone-8 & 0 protons), EC 1.6.5.3
   proton + Menaquinone 8 + Nicotinamide adenine dinucleotide - reduced -> Menaquinol 8 + Nicotinamide adenine dinucleotide  (cytosol)
   Genes: B747_RS0118990 or B747_RS0102455

18. cytochrome oxidase bd (menaquinol-8: 2 protons), periplasmatic
   2 proton [cytosol] + Menaquinol 8 [cytosol] + 0.5 O2 [cytosol] -> Water [cytosol] + 2 proton [periplasm] + Menaquinone 8 [cytosol]

19. bio1
   0.0030965 10-Formyltetrahydrofolate + 0.0030965 2-Demethylmenaquinone 8 + 0.0030965 5-Methyltetrahydrofolate + 0.0030965 acyl carrier protein + 0.025011 Peptidoglycan polymer (n subunits) + 0.0030965 Adenosylcobalamin + 0.42793 L-alanine + 0.0030965 S-Adenosyl-L-methionine + 0.2467 L-arginine + 0.20083 L-asparagine + 0.20083 L-aspartate + 40.1102 ATP + 0.0030965 calcium(2+) + 0.0030965 Chloride + 0.010648 cardiolipin (tetraoctadecanoyl, n-C18:0) + 0.010648 cardiolipin (14-methyl-hexadecanoyl, anteiso-C17) + 0.010648 cardiolipin (15-methyl-hexadecanoyl, iso-C17) + 0.0030965 Coenzyme A + 0.0030965 Co2+ + 0.025011 core oligosaccharide lipid A + 0.084104 CTP + 0.0030965 Cu2+ + 0.076147 L-cysteine + 0.019547 dATP + 0.012497 dCTP + 0.012497 dGTP + DNA replication + 0.02504 dTDP-L-rhamnose + 0.019547 dTTP + 0.0030965 Flavin adenine dinucleotide oxidized + 0.0030965 Fe2+ + 0.0030965 Fe3+ + 0.21909 L-glutamine + 0.21909 L-glutamate + 0.50987 Glycine + 0.0030965 Reduced glutathione + 0.13541 GTP + 35.5403 Water + 0.079264 L-histidine + 0.2418 L-isoleucine + 0.0030965 potassium + 0.02504 KDO(2)-lipid IV(A) with laurate + 0.37539 L-leucine + 0.28544 L-lysine + 0.1278 L-methionine + 0.0030965 magnesium + 0.0030965 Mn2+ + 0.0030965 Menaquinone 8 + 0.0030965 Nicotinamide adenine dinucleotide + 0.0030965 Nicotinamide adenine dinucleotide phosphate + 0.010648 phosphatidylethanolamine (dioctadecanoyl, n-C18:0) + 0.010648 Phosphatidylethanolamine (14-methyl-hexadecanoyl, anteiso-C17) + 0.010648 Phosphatidylethanolamine (15-methyl-hexadecanoyl, iso-C17) + 0.010648 Phosphatidylglycerol (dioctadecanoyl, n-C18:0) + 0.010648 Phosphatidylglycerol (14-methyl-hexadecanoyl, anteiso-C17) + 0.010648 Phosphatidylglycerol (15-methyl-hexadecanoyl, iso-C17) + 0.15452 L-phenylalanine + 0.0030965 Protoheme + 0.18435 L-proline + Protein biosynthesis + 0.0030965 Putrescine + 0.0030965 Pyridoxal 5-phosphate + 0.0030965 Ubiquinone-8 + 0.0030965 Riboflavin + RNA transcription + 0.17946 L-serine + 0.0030965 Siroheme + 0.0030965 sulfate + 0.0030965 Spermidine + 0.0030965 5,6,7,8-Tetrahydrofolate + 0.0030965 Thiamine diphosphate + 0.21107 L-threonine + 0.047202 L-tryptophan + 0.12068 L-tyrosine + 0.025011 Undecaprenyl diphosphate + 0.090832 UTP + 0.35223 L-valine + 0.0030965 Zinc -> 0.025011 Peptidoglycan polymer (n-1 subunits) + 40 ADP + 0.0030965 apoprotein + Produced biomass + 0.0030965 Cobinamide + 0.0030965 5,6-Dimethylbenzimidazole + 40 proton + 39.9969 hydrogenphosphate + 0.48461 Diphosphate  (cytosol)

Genes: B747_RS0116505, B747_RS0113475, B747_RS0109755, B747_RS0118990, B747_RS0102455, 1221251.3.1042_49.peg, 1221251.3.1043_49.peg